One subsystem of iVnat (biosustain/iVnat), a genome-scale metabolic model of an organism or community that the file does not name: 6 reactions and 15 genes.
The model file names no subsystems; reactions are grouped by the subsystem or pathway that their identifiers have in BiGG, VMH, KEGG or MetaCyc, so a group may be only a fragment of its pathway.

1. 3 R 3 Hydroxybutanoyloxy butanoate hydroxybutanoylhydrolase, EC 3.1.1.22
   H2O + R 3 R 3 Hydroxybutanoyloxybutanoate <-> H plus + 2 R 3 Hydroxybutanoate  (cytosol_0)
   Genes: PN96_RS21480

2. R Butane 2 3 diol NAD plus oxidoreductase, EC 1.1.1.4
   BDOH + NAD <-> NADH + ACTN + H plus  (cytosol_0)
   Genes: PN96_RS17945

3. Acetoin racemase, EC 5.1.2.4
   ACTN <-> S_Acetoin  (cytosol_0)
   Genes: PN96_RS15085 or PN96_RS15085_CDS_1

4. rxn02527, EC 1.1.1.-
   Butanal + NADH + H plus <-> n_Butanol + NAD  (cytosol_0)
   Genes: PN96_RS23200 and unknown gene

5. Butanoyl-CoA:acetate CoA-transferase, EC 2.8.3.8
   Butyryl_CoA + Acetate <-> Acetyl_CoA + Butyrate  (cytosol_0)
   Genes: unknown gene and PN96_RS20295

6. Acetoacetate:CoA ligase (AMP-forming), EC 6.2.1.16
   CoA + Acetoacetate + ATP -> PPi + Acetoacetyl_CoA + AMP + H plus  (cytosol_0)
   Genes: PN96_RS22795 or (unknown gene and (PN96_RS19165 or PN96_RS05270 or PN96_RS21380 or PN96_RS01825 or PN96_RS09285 or PN96_RS03940 or PN96_RS11725 or PN96_RS05270_CDS_1))

Genes: PN96_RS21480, PN96_RS17945, PN96_RS20295, PN96_RS15085, PN96_RS15085_CDS_1, PN96_RS23200, PN96_RS22795, PN96_RS19165, PN96_RS05270, PN96_RS21380, PN96_RS01825, PN96_RS09285, PN96_RS03940, PN96_RS11725, PN96_RS05270_CDS_1

Subsystem: Butanoate metabolism